A KEGG organism pathway
Organism: Enterobacter sp. JJBC (Prokaryotes > Bacteria > Enterobacteria > Enterobacter)
Derived from the reference map by orthology, which does not show that the pathway is active here.
Only part of this genome's gene assignments is listed here.

## Reaction sequence 1 (genes listed for only part of it)
Step 1: 3-Phospho-D-glycerate => 3-Phosphonooxypyruvate. Reaction R01513.
Step 2: 3-Phosphonooxypyruvate => O-Phospho-L-serine. O-Phospho-L-serine + 2-Oxoglutarate <=> 3-Phosphonooxypyruvate + L-Glutamate (R04173, EC 2.6.1.52). Catalysed by phosphoserine aminotransferase: serC (RY075_07920).
Step 3: O-Phospho-L-serine => L-Serine. O-Phospho-L-serine + H2O <=> L-Serine + Orthophosphate (R00582, EC 3.1.3.3). Catalysed by phosphoserine phosphatase: serB (RY075_03845).

## Further reactions
* Glycine => L-Serine. 5,10-Methylenetetrahydrofolate + Glycine + H2O <=> Tetrahydrofolate + L-Serine (R00945, EC 2.1.2.1). Catalysed by glycine hydroxymethyltransferase: glyA (RY075_16880).
* 2-Phospho-D-glycerate <=> Phosphoenolpyruvate. 2-Phospho-D-glycerate <=> Phosphoenolpyruvate + H2O (R00658, EC 4.2.1.11). Catalysed by enolase 1/2/3: eno (RY075_18240).
* Phosphoenolpyruvate => Oxaloacetate. Orthophosphate + Oxaloacetate <=> H2O + Phosphoenolpyruvate + CO2 (R00345, EC 4.1.1.31). Catalysed by phosphoenolpyruvate carboxylase: ppc (RY075_22525).
* Oxaloacetate => (S)-Malate. (S)-Malate + NAD+ <=> Oxaloacetate + NADH + H+ (R00342, EC 1.1.1.37). Catalysed by malate dehydrogenase: mdh (RY075_20775).
* Acetate <=> Acetyl phosphate. ATP + Acetate <=> ADP + Acetyl phosphate (R00315, EC 2.7.2.1). Catalysed by acetate kinase: ackA (RY075_15955).
* Acetyl phosphate <=> Acetyl-CoA. Acetyl-CoA + Orthophosphate <=> CoA + Acetyl phosphate (R00230, EC 2.3.1.8). Catalysed by phosphate acetyltransferase: pta (RY075_15960).
* Acetate <=> Acetyl-CoA. ATP + Acetate + CoA <=> AMP + Diphosphate + Acetyl-CoA (R00235, EC 6.2.1.1). Catalysed by acetyl-CoA synthetase: acs (RY075_01730).
* (2R)-3-Sulfolactate => 3-Sulfopyruvate. (2R)-3-Sulfolactate + NAD+ <=> 3-Sulfopyruvate + NADH + H+ (R07136, EC 1.1.1.37). Catalysed by malate dehydrogenase: mdh.
* Glycerone phosphate <=> D-Fructose 1,6-bisphosphate. D-Fructose 1,6-bisphosphate <=> Glycerone phosphate + D-Glyceraldehyde 3-phosphate (R01068, EC 4.1.2.13). Catalysed by fructose-bisphosphate aldolase, class I: fbaB (RY075_15190).
* D-Fructose 1,6-bisphosphate => D-Fructose 6-phosphate. D-Fructose 1,6-bisphosphate + H2O <=> D-Fructose 6-phosphate + Orthophosphate (R00762, EC 3.1.3.11). Catalysed by fructose-1,6-bisphosphatase II: glpX (RY075_22660); fructose-1,6-bisphosphatase I: fbp (RY075_02975).
* D-Fructose 6-phosphate => D-Fructose 1,6-bisphosphate. ATP + D-Fructose 6-phosphate <=> ADP + D-Fructose 1,6-bisphosphate (R00756, EC 2.7.1.11). Catalysed by 6-phosphofructokinase 1: pfkA (RY075_22700); 6-phosphofructokinase 2: pfkB (RY075_09485).
* L-Serine => 5,10-Methylenetetrahydromethanopterin. L-Serine + 5,6,7,8-Tetrahydromethanopterin <=> 5,10-Methylenetetrahydromethanopterin + Glycine + H2O (R09099, EC 2.1.2.1). Catalysed by glycine hydroxymethyltransferase: glyA.
* 2-Phospho-D-glycerate <=> 3-Phospho-D-glycerate (R01518, EC 5.4.2.11, 5.4.2.12). Catalysed by 2,3-bisphosphoglycerate-dependent phosphoglycerate mutase: gpmA (RY075_07010); 2,3-bisphosphoglycerate-independent phosphoglycerate mutase: gpmM (RY075_00820); 2,3-bisphosphoglycerate-dependent phosphoglycerate mutase: gpmB (RY075_03890).
* Formate => CO2. Formate + NAD+ <=> H+ + CO2 + NADH (R00519, EC 1.17.1.9). Catalysed by formate dehydrogenase subunit gamma: fdoI (RY075_22865).
* CO2 => Formate. CO2 + Hydrogen <=> Formate (R12754, EC 1.17.98.5). Catalysed by formate dehydrogenase (hydrogenase) / hydrogen-dependent carbon dioxide reductase: fdhF (RY075_01750), fdhF (RY075_09700).
* S-Formylglutathione => Formate. S-Formylglutathione + H2O <=> Formate + Glutathione (R00527, EC 3.1.2.12). Catalysed by S-formylglutathione hydrolase: fghA (RY075_15425).

This pathway is Methane metabolism - Enterobacter sp. JJBC.
KEGG pathway entj00680
Class: Metabolism > Energy metabolism

Methane is metabolized principally by methanotrophs and methanogens in the global carbon cycle. Methanotrophs consume methane as the only source of carbon, while methanogens produce methane as a metabolic byproduct. Methylotrophs, which are microorganisms that can obtain energy for growth by oxidizing one-carbon compounds, such as methanol and methane, are situated between methanotrophs and methanogens. Methanogens can obtain energy for growth by converting a limited number of substrates to methane under anaerobic conditions. Three types of methanogenic pathways are known: CO2 to methane, methanol to methane, and acetate to methane. Methanogens use 2-mercaptoethanesulfonate (CoM; coenzyme M) as the terminal methyl carrier in methanogenesis and have four enzymes for CoM biosynthesis. Coenzyme B-Coenzyme M heterodisulfide reductase (Hdr), requiring for the final reaction steps of methanogenic pathway, is divided into two types: cytoplasmic HdrABC in most methanogens and membrane-bound HdrED in Methanosarcina species. In methanotrophs and methyltrophs methane is oxidized to form formaldehyde, which is at the diverging point for further oxidation to CO2 for energy source and assimilation for biosynthesis. There are three pathways that convert formaldehyde to C2 or C3 compounds: serine pathway, ribulose monophosphate pathway, and xylulose monophosphate pathway. The first two pathways are found in prokaryotes and the third is found in yeast. As a special case of methylotrophs, various amines can be used as carbon sources in trimethylamine metabolism.
